A KEGG organism pathway
Organism: Lactobacillus amylovorus GRL1118 (Prokaryotes > Bacteria > Bacilli > Lactobacillus)
Derived from the reference map by orthology, which does not show that the pathway is active here.

## Genes
- LAB52_07495: beta-galactosidase large subunit [K01190; EC 3.2.1.23]
- LAB52_07500: beta-galactosidase small subunit [K01190; EC 3.2.1.23]

Name of this pathway: Other glycan degradation - Lactobacillus amylovorus GRL1118
KEGG pathway lay00511
Class: Metabolism > Glycan biosynthesis and metabolism
